A KEGG organism pathway
Organism: Rhodococcus sp. JVH1 (Prokaryotes > Bacteria > Actinomycetota > Rhodococcus)
Genes are placed on KEGG's reference pathway by orthology. The organism may not use every step.
Only part of this genome's gene assignments is listed here.

[Reactions]
* L-Glutamate => L-Glutamyl 5-phosphate. ATP + L-Glutamate <=> ADP + L-Glutamyl 5-phosphate (R00239, EC 2.7.2.11). Catalysed by glutamate 5-kinase: proB (JVH1_30800).
* L-Glutamyl 5-phosphate => L-Glutamate 5-semialdehyde. L-Glutamate 5-semialdehyde + Orthophosphate + NADP+ <=> L-Glutamyl 5-phosphate + NADPH + H+ (R03313, EC 1.2.1.41). Catalysed by glutamate-5-semialdehyde dehydrogenase: JVH1_30850.

Name of this pathway: Carbapenem biosynthesis - Rhodococcus sp. JVH1
KEGG pathway rhoj00332
Class: Metabolism > Biosynthesis of other secondary metabolites
